Starch and sucrose metabolism in Synechococcus sp. (strain JA-2-3B'a(2-13))
Subsystem of Path2Models BMID000000140424, a genome-scale metabolic model of Synechococcus sp. (strain JA-2-3B'a(2-13)). It holds 17 reactions and 17 genes.
The model assigns no subsystems; reactions are grouped by the KEGG pathway of their KEGG reaction, so a group may be only a fragment of its pathway. Arrows are two-way because the pipeline did not curate directions.

reaction | equation | compartment | EC | gene rule | PMID
alpha-D-Glucose 6-phosphate ketol-isomerase | beta-D-fructofuranose 6-phosphate(2-) ⇌ alpha-D-glucose 6-phosphate(2-) | intracellular | 5.3.1.9 | CYB_2919 | -
alpha-D-Glucose 1-phosphate 1,6-phosphomutase | alpha-D-glucose 6-phosphate(2-) ⇌ alpha-D-glucose 1-phosphate(2-) | intracellular | 5.4.2.10, 5.4.2.2, 5.4.2.5, 5.4.2.6, 5.4.2.8 | CYB_2304 | -
ATP:alpha-D-glucose-1-phosphate adenylyltransferase | H(+) + ATP + alpha-D-glucose 1-phosphate(2-) ⇌ diphosphate(3-) + ADP-D-glucose | intracellular | 2.7.7.27 | CYB_1067 | -
ADP-glucose:1,4-alpha-D-glucan 4-alpha-D-glucosyltransferase | linear maltodextrin + ADP ⇌ ADP-D-glucose + linear maltodextrin | intracellular | 2.4.1.21 | CYB_0646 or CYB_1734 | -
1,4-alpha-D-Glucan:1,4-alpha-D-glucan 6-alpha-D-(1,4-alpha-D-glucano)-transferase | linear maltodextrin ⇌ starch | intracellular | 2.4.1.18 | CYB_1978 | -
1,4-alpha-D-Glucan glucanohydrolase | starch ⇌ starch + H2O | intracellular | 3.2.1.1 | CYB_0677 | -
1,4-alpha-D-Glucan:orthophosphate alpha-D-glucosyltransferase | linear maltodextrin + alpha-D-glucose 1-phosphate(2-) ⇌ starch + phosphate | intracellular | 2.4.1.1 | CYB_0632 or CYB_2688 | -
R09995 | alpha,alpha-trehalose ⇌ starch | intracellular | - | CYB_2158 or CYB_2529 | -
1,4-alpha-D-Glucan:1,4-alpha-D-glucan 4-alpha-D-glycosyltransferase | maltose ⇌ D-glucopyranose + linear maltodextrin | intracellular | 2.4.1.25 | CYB_1490 or CYB_1375 | -
ATP:alpha-D-glucose 6-phosphotransferase | H(+) + alpha-D-glucose 6-phosphate(2-) + ADP ⇌ ATP + alpha-D-glucose | intracellular | 2.7.1.1, 2.7.1.2 | CYB_0974 | -
sucrose alpha-glucohydrolase | sucrose + H2O ⇌ beta-D-fructofuranose + alpha-D-glucose | intracellular | 3.2.1.20, 3.2.1.21, 3.2.1.22, 3.2.1.26, 3.2.1.48 | CYB_1375 | -
maltose glucohydrolase | maltose + H2O ⇌ 2 alpha-D-glucose | intracellular | 3.2.1.20 | CYB_1375 or CYB_1490 | -
alpha-D-Glucose 6-phosphate phosphohydrolase | H2O + alpha-D-glucose 6-phosphate(2-) ⇌ phosphate + alpha-D-glucose | intracellular | 3.1.3.9 | CYB_0974 | -
ATP:D-fructose 6-phosphotransferase | H(+) + ADP + beta-D-fructofuranose 6-phosphate(2-) ⇌ beta-D-fructofuranose + ATP | intracellular | 2.7.1.1, 2.7.1.4 | CYB_2162 | -
Maltose alpha-D-glucosylmutase | alpha,alpha-trehalose ⇌ maltose | intracellular | 5.4.99.16, 5.4.99.6 | CYB_0677 | -
UDP-glucose:NAD+ 6-oxidoreductase | H2O + UDP-D-glucose(2-) + 2 NAD(+) ⇌ 3 H(+) + 2 NADH(2-) + UDP-alpha-D-glucuronate(3-) | intracellular | 1.1.1.22 | CYB_1930 | -
UDP-glucose:glycogen 4-alpha-D-glucosyltransferase | UDP + Cellulose ⇌ UDP-D-glucose(2-) + Cellulose | intracellular | 2.4.1.12 | CYB_0740 | -

Genes: CYB_2919, CYB_2304, CYB_0974, CYB_1930, CYB_2162, CYB_1375, CYB_0740, CYB_1067, CYB_1978, CYB_0677, CYB_1490, CYB_0632, CYB_2688, CYB_0646, CYB_1734, CYB_2158, CYB_2529